One subsystem of Path2Models BMID000000141844, a genome-scale metabolic model of Thermovibrio ammonificans (strain DSM 15698 / JCM 12110 / HB-1): 36 reactions and 48 genes.
The model assigns no subsystems; reactions are grouped by the KEGG pathway of their KEGG reaction, so a group may be only a fragment of its pathway. Arrows are two-way because the pipeline did not curate directions.

- D-fructofuranose 1,6-bisphosphate(4-) <-> D-glyceraldehyde 3-phosphate + glycerone phosphate in the intracellular. D-fructose-1,6-bisphosphate D-glyceraldehyde-3-phosphate-lyase (glycerone-phosphate-forming) (EC 4.1.2.13), encoded by Theam_0441 or MetaCyc_GI3X_459_MONOMER.
- H(+) + NADH(2-) + 3-phosphonato-D-glyceroyl phosphate(4-) <-> D-glyceraldehyde 3-phosphate + NAD(+) + phosphate in the intracellular. D-glyceraldehyde-3-phosphate:NAD+ oxidoreductase (phosphorylating) (EC 1.2.1.12, 1.2.1.13, 1.2.1.59), encoded by Theam_1254 or MetaCyc_GI3X_1285_MONOMER.
- glycerone phosphate <-> D-glyceraldehyde 3-phosphate in the intracellular. D-glyceraldehyde-3-phosphate aldose-ketose-isomerase (EC 5.3.1.1), encoded by Theam_0655 or MetaCyc_GI3X_674_MONOMER.
- 2 H(+) + 3-phospho-D-glycerate + 2 reduced ferredoxin <-> 2 oxidized ferredoxin + H2O + D-glyceraldehyde 3-phosphate in the intracellular. D-glyceraldehyde-3-phosphate:ferredoxin oxidoreductase (EC 1.2.7.5, 1.2.7.6), encoded by Theam_0376.
- H(+) + 3-phosphonato-D-glyceroyl phosphate(4-) + NADPH <-> NADP(+) + D-glyceraldehyde 3-phosphate + phosphate in the intracellular. D-glyceraldehyde-3-phosphate:NADP+ oxidoreductase (phosphorylating) (EC 1.2.1.13, 1.2.1.59), encoded by Theam_1254.
- H2O + NADP(+) + D-glyceraldehyde 3-phosphate <-> 2 H(+) + 3-phospho-D-glycerate + NADPH in the intracellular. D-glyceraldehyde 3-phosphate:NADP+ oxidoreductase (EC 1.2.1.9), encoded by Theam_0376.
- 3-phospho-D-glycerate <-> 2-phospho-D-glycerate in the intracellular. 2-Phospho-D-glycerate 2,3-phosphomutase (EC 5.4.2.1, 5.4.2.4), encoded by Theam_0645 or Theam_1342 or MetaCyc_GI3X_1378_MONOMER or MetaCyc_GI3X_664_MONOMER.
- H2O + phosphoenolpyruvate <-> 2-phospho-D-glycerate in the intracellular. 2-phospho-D-glycerate hydro-lyase (phosphoenolpyruvate-forming) (EC 4.2.1.11), encoded by Theam_0586 or MetaCyc_GI3X_604_MONOMER.
- 3-phosphonato-D-glyceroyl phosphate(4-) + ADP <-> 3-phospho-D-glycerate + ATP in the intracellular. ATP:3-phospho-D-glycerate 1-phosphotransferase (EC 2.7.2.3), encoded by Theam_0206 or MetaCyc_GI3X_212_MONOMER.
- H(+) + CO(2) + reduced ferredoxin + acetyl-CoA(4-) <-> CoA + oxidized ferredoxin + pyruvate in the intracellular. pyruvate:ferredoxin 2-oxidoreductase (CoA-acetylating) (EC 1.2.7.-, 1.2.7.1), encoded by Theam_1392 or Theam_1393 or Theam_1394 or Theam_1395 or MetaCyc_GI3X_1417_MONOMER or MetaCyc_GI3X_1434_MONOMER or MetaCyc_GI3X_1435_MONOMER.
- pyruvate + ATP <-> H(+) + ADP + phosphoenolpyruvate in the intracellular. ATP:pyruvate 2-O-phosphotransferase (EC 2.7.1.40), encoded by Theam_1279 or Theam_0815 or Theam_0972 or MetaCyc_GI3X_1310_MONOMER.
- CO(2) + ADP + phosphoenolpyruvate <-> ATP + oxaloacetate in the intracellular. ATP:oxaloacetate carboxy-lyase (transphosphorylating;phosphoenolpyruvate-forming) (EC 4.1.1.49), no gene assigned.
- H(+) + H(+) + pyruvate + Thiamine diphosphate <-> CO(2) + 2-Hydroxyethyl-ThPP in the intracellular. pyruvate:thiamin diphosphate acetaldehydetransferase (decarboxylating) (EC 1.2.4.1, 2.2.1.6, 4.1.1.1), encoded by Theam_0460 or Theam_0461 or Theam_1392 or Theam_1393 or Theam_1394 or Theam_1395.
- H(+) + [Dihydrolipoyllysine-residue acetyltransferase] S-acetyldihydrolipoyllysine + Thiamine diphosphate <-> 2-Hydroxyethyl-ThPP + Enzyme N6-(lipoyl)lysine in the intracellular. R03270 (EC 1.2.4.1), encoded by Theam_1392 or Theam_1393 or Theam_1394 or Theam_1395.
- H(+) + NADH(2-) + Enzyme N6-(lipoyl)lysine <-> dihydrolipoylprotein + NAD(+) in the intracellular. enzyme N6-(dihydrolipoyl)lysine:NAD+ oxidoreductase (EC 1.8.1.4), encoded by Theam_1378 or Theam_1379 or Theam_1410 or Theam_1411 or Theam_1412 or Theam_1413 or Theam_1392 or Theam_1393 or Theam_1394 or Theam_1395.
- dihydrolipoylprotein + acetyl-CoA(4-) <-> CoA + [Dihydrolipoyllysine-residue acetyltransferase] S-acetyldihydrolipoyllysine in the intracellular. acetyl-CoA:enzyme N6-(dihydrolipoyl)lysine S-acetyltransferase (EC 2.3.1.12), encoded by Theam_1392 or Theam_1393 or Theam_1394 or Theam_1395.
- H2O + acetaldehyde + NAD(+) <-> 2 H(+) + NADH(2-) + acetate in the intracellular. Acetaldehyde:NAD+ oxidoreductase (EC 1.17.1.4, 1.2.1.18, 1.2.1.19, 1.2.1.21, 1.2.1.22, 1.2.1.24, 1.2.1.28, 1.2.1.3, 1.2.1.31, 1.2.1.32, 1.2.1.36, 1.2.1.39, 1.2.1.41, 1.2.1.46, 1.2.1.47, 1.2.1.48, 1.2.1.5, 1.2.1.69, 1.2.1.8, 1.5.1.12), encoded by MetaCyc_GI3X_507_MONOMER.
- diphosphate(3-) + AMP + acetyl-CoA(4-) <-> CoA + acetate + ATP in the intracellular. Acetate:CoA ligase (AMP-forming) (EC 6.2.1.1), encoded by Theam_0548 or MetaCyc_GI3X_566_MONOMER.
- CoA + acetate + ATP <-> acetyl-CoA(4-) + ADP + phosphate in the intracellular. Acetate:CoA ligase (ADP-forming) (EC 6.2.1.13), encoded by Theam_0548 or MetaCyc_GI3X_1415_MONOMER.
- H(+) + NADH(2-) + acetaldehyde <-> ethanol + NAD(+) in the intracellular. ethanol:NAD+ oxidoreductase (EC 1.1.1.1, 1.1.1.6, 1.1.1.71, 1.1.1.78), encoded by MetaCyc_GI3X_930_MONOMER.
- H(+) + NADH(2-) + pyruvate <-> (S)-lactate + NAD(+) in the intracellular. (S)-Lactate:NAD+ oxidoreductase (EC 1.1.1.27), encoded by MetaCyc_GI3X_621_MONOMER.
- H2O + D-fructofuranose 1,6-bisphosphate(4-) <-> beta-D-fructofuranose 6-phosphate(2-) + phosphate in the intracellular. D-Fructose-1,6-bisphosphate 1-phosphohydrolase (EC 3.1.3.11), encoded by Theam_1323 or MetaCyc_GI3X_1356_MONOMER.
- beta-D-fructofuranose 6-phosphate(2-) <-> alpha-D-glucose 6-phosphate(2-) in the intracellular. alpha-D-Glucose 6-phosphate ketol-isomerase (EC 5.3.1.9), encoded by Theam_0974.
- alpha-D-glucose 6-phosphate(2-) <-> beta-D-glucose 6-phosphate(2-) in the intracellular. alpha-D-Glucose 6-phosphate ketol-isomerase (EC 5.1.3.15, 5.3.1.9), encoded by Theam_0974.
- beta-D-fructofuranose 6-phosphate(2-) <-> beta-D-glucose 6-phosphate(2-) in the intracellular. D-glucose-6-phosphate aldose-ketose-isomerase (EC 5.3.1.9), encoded by Theam_0974 or MetaCyc_GI3X_997_MONOMER.
- H(+) + beta-D-glucose 6-phosphate(2-) + ADP <-> beta-D-glucose + ATP in the intracellular. ATP:beta-D-glucose 6-phosphotransferase (EC 2.7.1.1, 2.7.1.2), encoded by Theam_0983 or MetaCyc_GI3X_1006_MONOMER.
- beta-D-glucose + an oligophosphate <-> an oligophosphate + beta-D-glucose 6-phosphate(2-) in the intracellular. Polyphosphate:D-glucose 6-phosphotransferase (EC 2.7.1.63), encoded by Theam_0983.
- an oligophosphate + alpha-D-glucose <-> an oligophosphate + alpha-D-glucose 6-phosphate(2-) in the intracellular. Polyphosphate:D-glucose 6-phosphotransferase (EC 2.7.1.63), encoded by Theam_0983.
- H(+) + alpha-D-glucose 6-phosphate(2-) + ADP <-> ATP + alpha-D-glucose in the intracellular. ATP:alpha-D-glucose 6-phosphotransferase (EC 2.7.1.1, 2.7.1.2), encoded by Theam_0983.
- H2O + alpha-D-glucose 6-phosphate(2-) <-> phosphate + alpha-D-glucose in the intracellular. alpha-D-Glucose 6-phosphate phosphohydrolase (EC 3.1.3.9), encoded by Theam_0983.
- H(+) + AMP + alpha-D-glucose 6-phosphate(2-) <-> ADP + alpha-D-glucose in the intracellular. ADP:D-glucose 6-phosphotransferase (EC 2.7.1.147), encoded by Theam_0983.
- beta-D-glucose <-> alpha-D-glucose in the intracellular. D-glucose 1-epimerase (EC 5.1.3.3), no gene assigned.
- alpha-D-glucose 6-phosphate(2-) <-> alpha-D-glucose 1-phosphate(2-) in the intracellular. alpha-D-Glucose 1-phosphate 1,6-phosphomutase (EC 5.4.2.10, 5.4.2.2, 5.4.2.5, 5.4.2.6, 5.4.2.8), encoded by MetaCyc_GI3X_1313_MONOMER.
- H(+) + AMP + beta-D-glucose 6-phosphate(2-) <-> beta-D-glucose + ADP in the intracellular. ADP:D-glucose 6-phosphotransferase (EC 2.7.1.147), encoded by Theam_0983.
- H(+) + D-fructofuranose 1,6-bisphosphate(4-) + ADP <-> ATP + beta-D-fructofuranose 6-phosphate(2-) in the intracellular. ATP:D-fructose-6-phosphate 1-phosphotransferase (EC 2.7.1.11), encoded by Theam_1323 or MetaCyc_GI3X_1593_MONOMER.
- H(+) + AMP + D-fructofuranose 1,6-bisphosphate(4-) <-> ADP + beta-D-fructofuranose 6-phosphate(2-) in the intracellular. ADP:D-fructose-6-phosphate 1-phosphotransferase (EC 2.7.1.146), encoded by Theam_1323.

Genes: Theam_0441, MetaCyc_GI3X_459_MONOMER, Theam_1279, Theam_0815, Theam_0972, MetaCyc_GI3X_1310_MONOMER, Theam_0586, MetaCyc_GI3X_604_MONOMER, Theam_0645, Theam_1342, MetaCyc_GI3X_1378_MONOMER, MetaCyc_GI3X_664_MONOMER, Theam_1254, MetaCyc_GI3X_1285_MONOMER, Theam_0655, MetaCyc_GI3X_674_MONOMER, Theam_1323, MetaCyc_GI3X_1356_MONOMER, Theam_0974, MetaCyc_GI3X_997_MONOMER, Theam_0983, MetaCyc_GI3X_1006_MONOMER, Theam_0206, MetaCyc_GI3X_212_MONOMER, Theam_0376, Theam_1392, Theam_1393, Theam_1394, Theam_1395, MetaCyc_GI3X_1417_MONOMER, MetaCyc_GI3X_1434_MONOMER, MetaCyc_GI3X_1435_MONOMER, Theam_0548, MetaCyc_GI3X_566_MONOMER, Theam_0460, Theam_0461, MetaCyc_GI3X_1415_MONOMER, Theam_1378, Theam_1379, Theam_1410, Theam_1411, Theam_1412, Theam_1413, MetaCyc_GI3X_1593_MONOMER, MetaCyc_GI3X_1313_MONOMER, MetaCyc_GI3X_507_MONOMER, MetaCyc_GI3X_930_MONOMER, MetaCyc_GI3X_621_MONOMER

Subsystem: Glycolysis / Gluconeogenesis